A KEGG organism pathway
Organism: Fusarium graminearum (Eukaryotes > Fungi > Ascomycetes > Sordariomycetes) (part 1 of 2)
Derived from the reference map by orthology, which does not show that the pathway is active here.

[Reaction sequence 1]
1) beta-D-Glucose 6-phosphate <=> D-Glucono-1,5-lactone 6-phosphate. beta-D-Glucose 6-phosphate + NADP+ <=> D-Glucono-1,5-lactone 6-phosphate + NADPH + H+ (R02736, EC 1.1.1.363, 1.1.1.49). Catalysed by glucose-6-phosphate 1-dehydrogenase: FGSG_01279. Alternatively: beta-D-Glucose 6-phosphate + NAD+ <=> D-Glucono-1,5-lactone 6-phosphate + NADH + H+ (R10907, EC 1.1.1.363). Catalysed by glucose-6-phosphate 1-dehydrogenase: FGSG_01279.
2) D-Glucono-1,5-lactone 6-phosphate <=> 6-Phospho-D-gluconate. D-Glucono-1,5-lactone 6-phosphate + H2O <=> 6-Phospho-D-gluconate (R02035, EC 3.1.1.31). Catalysed by 6-phosphogluconolactonase: FGSG_07031.
3) 6-Phospho-D-gluconate <=> D-Ribulose 5-phosphate. 6-Phospho-D-gluconate + NADP+ <=> D-Ribulose 5-phosphate + CO2 + NADPH + H+ (R01528, EC 1.1.1.44). Catalysed by 6-phosphogluconate dehydrogenase: FGSG_01111. Alternatively: 6-Phospho-D-gluconate + NAD+ <=> D-Ribulose 5-phosphate + CO2 + NADH + H+ (R10221, EC 1.1.1.343). Catalysed by 6-phosphogluconate dehydrogenase: FGSG_01111.
4) D-Ribulose 5-phosphate <=> D-Xylulose 5-phosphate (R01529, EC 5.1.3.1). Catalysed by ribulose-phosphate 3-epimerase: FGSG_00589.
5) From the product of step 3: D-Ribulose 5-phosphate <=> D-Ribose 5-phosphate. D-Ribose 5-phosphate <=> D-Ribulose 5-phosphate (R01056, EC 5.3.1.6). Catalysed by ribose 5-phosphate isomerase A: FGSG_02480; ribose 5-phosphate isomerase B: FGSG_08045.
6) D-Ribose 5-phosphate + D-Xylulose 5-phosphate <=> Sedoheptulose 7-phosphate + D-Glyceraldehyde 3-phosphate. Sedoheptulose 7-phosphate + D-Glyceraldehyde 3-phosphate <=> D-Ribose 5-phosphate + D-Xylulose 5-phosphate (R01641, EC 2.2.1.1). Catalysed by transketolase: FGSG_09998.
7) Sedoheptulose 7-phosphate + D-Glyceraldehyde 3-phosphate <=> D-Erythrose 4-phosphate + D-Fructose 6-phosphate (R08575, EC 2.2.1.2). Catalysed by transaldolase: FGSG_08723.
8) D-Erythrose 4-phosphate + D-Xylulose 5-phosphate <=> D-Fructose 6-phosphate + D-Glyceraldehyde 3-phosphate. D-Fructose 6-phosphate + D-Glyceraldehyde 3-phosphate <=> D-Erythrose 4-phosphate + D-Xylulose 5-phosphate (R01067, EC 2.2.1.1). Catalysed by transketolase: FGSG_09998.
9) D-Fructose 6-phosphate <=> alpha-D-Glucose 6-phosphate. alpha-D-Glucose 6-phosphate <=> D-Fructose 6-phosphate (R13199, EC 5.3.1.9). Catalysed by glucose-6-phosphate isomerase: FGSG_05843.
10) alpha-D-Glucose 6-phosphate <=> beta-D-Glucose 6-phosphate (R02739, EC 5.1.3.15, 5.3.1.9). Catalysed by glucose-6-phosphate 1-epimerase: FGSG_01485; glucose-6-phosphate isomerase: FGSG_05843.

[Reaction sequence 2]
1) Formaldehyde <=> Glycerone. D-Xylulose 5-phosphate + Formaldehyde <=> D-Glyceraldehyde 3-phosphate + Glycerone (R01440, EC 2.2.1.3). Catalysed by dihydroxyacetone synthase: FGSG_04065.
2) Glycerone <=> Glycerone phosphate. ATP + Glycerone <=> ADP + Glycerone phosphate (R01011, EC 2.7.1.29). Catalysed by triose/dihydroxyacetone kinase / FAD-AMP lyase (cyclizing): FGSG_07017, FGSG_08042.
3) Glycerone phosphate <=> D-Fructose 1,6-bisphosphate. D-Fructose 1,6-bisphosphate <=> Glycerone phosphate + D-Glyceraldehyde 3-phosphate (R01068, EC 4.1.2.13). Catalysed by fructose-bisphosphate aldolase, class II: FGSG_02770, FGSG_08044.
4) D-Fructose 1,6-bisphosphate <=> D-Fructose 6-phosphate. D-Fructose 1,6-bisphosphate + H2O <=> D-Fructose 6-phosphate + Orthophosphate (R00762, EC 3.1.3.11). Catalysed by fructose-1,6-bisphosphatase I: FGSG_09280.

[Reaction sequence 3]
1) Sulfate <=> Adenylyl sulfate. ATP + Sulfate <=> Diphosphate + Adenylyl sulfate (R00529, EC 2.7.7.4). Catalysed by sulfate adenylyltransferase: FGSG_08875.
2) Adenylyl sulfate <=> 3'-Phosphoadenylyl sulfate. ATP + Adenylyl sulfate <=> ADP + 3'-Phosphoadenylyl sulfate (R00509, EC 2.7.1.25). Catalysed by adenylylsulfate kinase: FGSG_01329.
3) 3'-Phosphoadenylyl sulfate <=> Sulfite. Thioredoxin + 3'-Phosphoadenylyl sulfate <=> Thioredoxin disulfide + Sulfite + Adenosine 3',5'-bisphosphate (R02021, EC 1.8.4.8). Catalysed by phosphoadenosine phosphosulfate reductase: FGSG_08528.
4) Sulfite <=> Hydrogen sulfide. Hydrogen sulfide + 3 NADP+ + 3 H2O <=> Sulfite + 3 NADPH + 3 H+ (R00858, EC 1.8.1.2). Catalysed by sulfite reductase (NADPH) flavoprotein alpha-component: FGSG_08463; sulfite reductase (NADPH) hemoprotein beta-component: FGSG_02482.

[Reaction sequence 4]
1) Nitrate <=> Nitrite. Nitrite + NAD+ + H2O <=> Nitrate + NADH + H+ (R00794, EC 1.7.1.1, 1.7.1.2). Catalysed by nitrate reductase (NAD(P)H): FGSG_01947. Alternatively: Nitrite + NADP+ + H2O <=> Nitrate + NADPH + H+ (R00796, EC 1.7.1.2, 1.7.1.3). Catalysed by nitrate reductase (NAD(P)H): FGSG_01947.
2) Nitrite <=> Ammonia. Ammonia + 3 NAD+ + 2 H2O <=> Nitrite + 3 NADH + 3 H+ (R00787, EC 1.7.1.4). Catalysed by nitrite reductase (NAD(P)H): FGSG_08402. Alternatively: Ammonia + 3 NADP+ + 2 H2O <=> Nitrite + 3 NADPH + 3 H+ (R00789, EC 1.7.1.4). Catalysed by nitrite reductase (NAD(P)H): FGSG_08402.

[Reaction sequence 5]
1) D-Galacturonate <=> L-Galactonate. L-Galactonate + NADP+ <=> D-Galacturonate + NADPH + H+ (R07676, EC 1.1.1.365, 1.1.1.-). Catalysed by D-galacturonate reductase: FGSG_05130; D-galacturonate reductase: FGSG_08941. Alternatively: L-Galactonate + NAD+ <=> D-Galacturonate + NADH + H+ (R10565, EC 1.1.1.-). Catalysed by D-galacturonate reductase: FGSG_05130.
2) L-Galactonate <=> 2-Dehydro-3-deoxy-L-galactonate. L-Galactonate <=> 2-Dehydro-3-deoxy-L-galactonate + H2O (R10532, EC 4.2.1.146). Catalysed by L-galactonate dehydratase: FGSG_09257.
3) 2-Dehydro-3-deoxy-L-galactonate <=> L-Glyceraldehyde. 2-Dehydro-3-deoxy-L-galactonate <=> Pyruvate + L-Glyceraldehyde (R10550, EC 4.1.2.54). Catalysed by L-threo-3-deoxy-hexylosonate aldolase: FGSG_05128.
4) L-Glyceraldehyde <=> Glycerol. L-Glyceraldehyde + NADPH + H+ <=> Glycerol + NADP+ (R10563, EC 1.1.1.372). Catalysed by L-glyceraldehyde reductase: FGSG_04223, FGSG_12483.

[Reaction sequence 6 (genes listed for only part of it)]
1) CO2 + D-Ribulose 1,5-bisphosphate <=> 3-Phospho-D-glycerate. Reaction R00024. No gene is listed for this step.
2) 3-Phospho-D-glycerate <=> 3-Phospho-D-glyceroyl phosphate. ATP + 3-Phospho-D-glycerate <=> ADP + 3-Phospho-D-glyceroyl phosphate (R01512, EC 2.7.2.3). Catalysed by phosphoglycerate kinase: FGSG_03992.
3) 3-Phospho-D-glyceroyl phosphate <=> D-Glyceraldehyde 3-phosphate. D-Glyceraldehyde 3-phosphate + Orthophosphate + NAD+ <=> 3-Phospho-D-glyceroyl phosphate + NADH + H+ (R01061, EC 1.2.1.12). Catalysed by glyceraldehyde 3-phosphate dehydrogenase (phosphorylating): FGSG_06257.
4) D-Glyceraldehyde 3-phosphate <=> Glycerone phosphate (R01015, EC 5.3.1.1). Catalysed by triosephosphate isomerase (TIM): FGSG_06702.
5) D-Glyceraldehyde 3-phosphate + Glycerone phosphate <=> D-Fructose 1,6-bisphosphate. Reaction R01068 (FGSG_02770, FGSG_08044), as in step 3 of reaction sequence 2.
6) D-Fructose 1,6-bisphosphate <=> D-Fructose 6-phosphate. Reaction R00762 (FGSG_09280), as in step 4 of reaction sequence 2.
7) D-Fructose 6-phosphate + D-Glyceraldehyde 3-phosphate <=> D-Erythrose 4-phosphate + D-Xylulose 5-phosphate. Reaction R01067 (FGSG_09998), as in step 8 of reaction sequence 1.
8) D-Erythrose 4-phosphate + Glycerone phosphate <=> Sedoheptulose 1,7-bisphosphate. Sedoheptulose 1,7-bisphosphate <=> Glycerone phosphate + D-Erythrose 4-phosphate (R01829, EC 4.1.2.13). Catalysed by fructose-bisphosphate aldolase, class II: FGSG_02770, FGSG_08044.
9) From the product of step 7: D-Erythrose 4-phosphate + D-Fructose 6-phosphate <=> Sedoheptulose 7-phosphate + D-Glyceraldehyde 3-phosphate. Reaction R08575 (FGSG_08723), as in step 7 of reaction sequence 1.
10) From the product of step 8: Sedoheptulose 1,7-bisphosphate <=> Sedoheptulose 7-phosphate. Sedoheptulose 1,7-bisphosphate + H2O <=> Sedoheptulose 7-phosphate + Orthophosphate (R01845, EC 3.1.3.37). Catalysed by sedoheptulose-bisphosphatase: FGSG_03127.
11) Sedoheptulose 7-phosphate + D-Glyceraldehyde 3-phosphate <=> D-Ribose 5-phosphate + D-Xylulose 5-phosphate. Reaction R01641 (FGSG_09998), as in step 6 of reaction sequence 1.
12) D-Ribose 5-phosphate <=> D-Ribulose 5-phosphate. Reaction R01056 (FGSG_02480, FGSG_08045), as in step 5 of reaction sequence 1.
13) From the product of step 11: D-Xylulose 5-phosphate <=> D-Ribulose 5-phosphate. Reaction R01529 (FGSG_00589), as in step 4 of reaction sequence 1.
14) D-Ribulose 5-phosphate <=> D-Ribulose 1,5-bisphosphate. Reaction R01523. No gene is listed for this step.

[Reaction sequence 7 (genes listed for only part of it)]
1) Phosphoenolpyruvate <=> Oxaloacetate. Reaction R00345. No gene is listed for this step.
2) Oxaloacetate <=> L-Aspartate. L-Aspartate + 2-Oxoglutarate <=> Oxaloacetate + L-Glutamate (R00355, EC 2.6.1.1). Catalysed by aspartate aminotransferase, cytoplasmic: FGSG_03981, FGSG_09739, FGSG_11128, FGSG_11459; aspartate aminotransferase, mitochondrial: FGSG_10746.
3) L-Aspartate <=> Oxaloacetate. Reaction R00355 (FGSG_03981, FGSG_09739, FGSG_11128, FGSG_11459, FGSG_10746), as in step 2 of reaction sequence 7.
4) Oxaloacetate <=> Phosphoenolpyruvate. ATP + Oxaloacetate <=> ADP + Phosphoenolpyruvate + CO2 (R00341, EC 4.1.1.49). Catalysed by phosphoenolpyruvate carboxykinase (ATP): FGSG_08601.

[Further reactions]
* Acetyl-CoA <=> Malonyl-CoA. ATP + Acetyl-CoA + HCO3- <=> ADP + Orthophosphate + Malonyl-CoA (R00742, EC 6.4.1.2). Catalysed by acetyl-CoA carboxylase / biotin carboxylase 1: FGSG_06580.
* 3-Hydroxypropionyl-CoA <=> Propenoyl-CoA. 3-Hydroxypropionyl-CoA <=> Propenoyl-CoA + H2O (R03045, EC 4.2.1.17). Catalysed by enoyl-CoA hydratase: FGSG_03244, FGSG_11295, FGSG_13111.
* Succinate <=> Fumarate. Quinone + Succinate <=> Hydroquinone + Fumarate (R02164, EC 1.3.5.1). Catalysed by succinate dehydrogenase (ubiquinone) flavoprotein subunit: FGSG_13136; succinate dehydrogenase (ubiquinone) iron-sulfur subunit: FGSG_05610; succinate dehydrogenase (ubiquinone) cytochrome b560 subunit: FGSG_01981, FGSG_09012; succinate dehydrogenase (ubiquinone) membrane anchor subunit: FGSG_00743.
* Fumarate <=> (S)-Malate. (S)-Malate <=> Fumarate + H2O (R01082, EC 4.2.1.2). Catalysed by fumarate hydratase, class II: FGSG_08712.
* Crotonoyl-CoA <=> (S)-3-Hydroxybutanoyl-CoA. (S)-3-Hydroxybutanoyl-CoA <=> Crotonoyl-CoA + H2O (R03026, EC 4.2.1.17). Catalysed by enoyl-CoA hydratase: FGSG_03244, FGSG_11295, FGSG_13111.
* (S)-3-Hydroxybutanoyl-CoA <=> Acetoacetyl-CoA. (S)-3-Hydroxybutanoyl-CoA + NAD+ <=> Acetoacetyl-CoA + NADH + H+ (R01975, EC 1.1.1.35). Catalysed by 3-hydroxyacyl-CoA dehydrogenase: FGSG_00090.
* Acetoacetyl-CoA <=> Acetyl-CoA. 2 Acetyl-CoA <=> CoA + Acetoacetyl-CoA (R00238, EC 2.3.1.9). Catalysed by acetyl-CoA C-acetyltransferase: FGSG_05087, FGSG_09321.
* Pyruvate <=> Phosphoenolpyruvate. ATP + Pyruvate + H2O <=> AMP + Phosphoenolpyruvate + Orthophosphate (R00199, EC 2.7.9.2). Catalysed by pyruvate, water dikinase: FGSG_10445.
* Pyruvate <=> Oxaloacetate. ATP + Pyruvate + HCO3- <=> ADP + Orthophosphate + Oxaloacetate (R00344, EC 6.4.1.1). Catalysed by pyruvate carboxylase: FGSG_07075.
* Oxaloacetate <=> (S)-Malate. (S)-Malate + NAD+ <=> Oxaloacetate + NADH + H+ (R00342, EC 1.1.1.37). Catalysed by malate dehydrogenase: FGSG_02461, FGSG_02504.
* 2-Oxoglutarate <=> Isocitrate. Isocitrate + NADP+ <=> 2-Oxoglutarate + CO2 + NADPH + H+ (R00267, EC 1.1.1.42). Catalysed by isocitrate dehydrogenase: FGSG_10347.
* Isocitrate <=> cis-Aconitate. Isocitrate <=> cis-Aconitate + H2O (R01900, EC 4.2.1.3). Catalysed by aconitate hydratase: FGSG_07953, FGSG_13823.
* cis-Aconitate <=> Citrate. Citrate <=> cis-Aconitate + H2O (R01325, EC 4.2.1.3). Catalysed by aconitate hydratase: FGSG_07953, FGSG_13823.
* Citrate <=> Acetyl-CoA. ATP + Citrate + CoA <=> ADP + Orthophosphate + Acetyl-CoA + Oxaloacetate (R00352, EC 2.3.3.8). Catalysed by ATP citrate (pro-S)-lyase: FGSG_06039, FGSG_12857.
* 2-Oxoglutarate + Acetyl-CoA <=> (R)-2-Hydroxybutane-1,2,4-tricarboxylate. Acetyl-CoA + H2O + 2-Oxoglutarate <=> (R)-2-Hydroxybutane-1,2,4-tricarboxylate + CoA (R00271, EC 2.3.3.14). Catalysed by homocitrate synthase: FGSG_03993, FGSG_11054.
* (R)-2-Hydroxybutane-1,2,4-tricarboxylate <=> (Z)-But-1-ene-1,2,4-tricarboxylate. (R)-2-Hydroxybutane-1,2,4-tricarboxylate <=> (Z)-But-1-ene-1,2,4-tricarboxylate + H2O (R03444, EC 4.2.1.-). Catalysed by homoaconitase: FGSG_10198.
* (Z)-But-1-ene-1,2,4-tricarboxylate <=> Homoisocitrate. Homoisocitrate <=> (Z)-But-1-ene-1,2,4-tricarboxylate + H2O (R04371, EC 4.2.1.36). Catalysed by homoaconitate hydratase: FGSG_10949.
* Homoisocitrate <=> 2-Oxoadipate. Homoisocitrate + NAD+ <=> 2-Oxoadipate + CO2 + NADH + H+ (R01934, EC 1.1.1.87). Catalysed by homoisocitrate dehydrogenase: FGSG_01392.
* Oxaloacetate + Acetyl-CoA <=> Citrate. Citrate + CoA <=> Acetyl-CoA + H2O + Oxaloacetate (R00351, EC 2.3.3.1, 2.3.3.5). Catalysed by citrate synthase: FGSG_01422, FGSG_02352; 2-methylcitrate synthase: FGSG_00175.
* Isocitrate <=> Oxalosuccinate. Isocitrate + NADP+ <=> Oxalosuccinate + NADPH + H+ (R01899, EC 1.1.1.42). Catalysed by isocitrate dehydrogenase: FGSG_10347.
* Oxalosuccinate <=> 2-Oxoglutarate. Oxalosuccinate <=> 2-Oxoglutarate + CO2 (R00268, EC 1.1.1.42). Catalysed by isocitrate dehydrogenase: FGSG_10347.
* 2-Oxoglutarate <=> L-Glutamate. L-Glutamate + NADP+ + H2O <=> 2-Oxoglutarate + Ammonia + NADPH + H+ (R00248, EC 1.4.1.4). Catalysed by glutamate dehydrogenase (NADP+): FGSG_07174.
* 5-Oxopentanoate <=> Glutarate. 5-Oxopentanoate + NAD+ + H2O <=> Glutarate + NADH + H+ (R02401, EC 1.2.1.20). Catalysed by succinate-semialdehyde dehydrogenase / glutarate-semialdehyde dehydrogenase: FGSG_04196, FGSG_06752, FGSG_11843.
* Glutaryl-CoA <=> Crotonoyl-CoA. Glutaryl-CoA + Electron-transferring flavoprotein <=> Crotonoyl-CoA + Reduced electron-transferring flavoprotein + CO2 (R02488, EC 1.3.8.6). Catalysed by glutaryl-CoA dehydrogenase: FGSG_10804, FGSG_11484.
* Glycine <=> L-Serine. 5,10-Methylenetetrahydrofolate + Glycine + H2O <=> Tetrahydrofolate + L-Serine (R00945, EC 2.1.2.1). Catalysed by glycine hydroxymethyltransferase: FGSG_06290, FGSG_08350, FGSG_09873.
* L-Serine <=> Hydroxypyruvate. L-Serine + Glyoxylate <=> Hydroxypyruvate + Glycine (R00588, EC 2.6.1.45). Catalysed by alanine-glyoxylate transaminase / serine-glyoxylate transaminase / serine-pyruvate transaminase: FGSG_10893.
* Hydroxypyruvate <=> D-Glycerate. D-Glycerate + NAD+ <=> Hydroxypyruvate + NADH + H+ (R01388, EC 1.1.1.26). Catalysed by glyoxylate reductase: FGSG_12767.
* D-Glycerate <=> 2-Phospho-D-glycerate. D-Glycerate + ATP <=> 2-Phospho-D-glycerate + ADP (R08572, EC 2.7.1.165). Catalysed by glycerate 2-kinase: FGSG_11526.
* 2-Phospho-D-glycerate <=> Phosphoenolpyruvate. 2-Phospho-D-glycerate <=> Phosphoenolpyruvate + H2O (R00658, EC 4.2.1.11). Catalysed by enolase 1/2/3: FGSG_01346.
* 5-Carboxy-2-pentenoyl-CoA <=> (3S)-3-Hydroxyadipyl-CoA. 5-Carboxy-2-pentenoyl-CoA + H2O <=> (3S)-3-Hydroxyadipyl-CoA (R06942, EC 4.2.1.17). Catalysed by enoyl-CoA hydratase: FGSG_03244, FGSG_11295, FGSG_13111.
* (3S)-3-Hydroxyadipyl-CoA <=> 3-Oxoadipyl-CoA. (3S)-3-Hydroxyadipyl-CoA + NAD+ <=> 3-Oxoadipyl-CoA + NADH + H+ (R06941, EC 1.1.1.157, 1.1.1.35). Catalysed by 3-hydroxyacyl-CoA dehydrogenase: FGSG_00090; 3-hydroxybutyryl-CoA dehydrogenase: FGSG_06813.
* Pyruvate <=> L-Alanine. L-Alanine + 2-Oxoglutarate <=> Pyruvate + L-Glutamate (R00258, EC 2.6.1.2). Catalysed by alanine transaminase: FGSG_08443.
* Acetate <=> Acetyl phosphate. ATP + Acetate <=> ADP + Acetyl phosphate (R00315, EC 2.7.2.1). Catalysed by acetate kinase: FGSG_11925.
* Acetate <=> Acetyl-CoA. ATP + Acetate + CoA <=> AMP + Diphosphate + Acetyl-CoA (R00235, EC 6.2.1.1). Catalysed by acetyl-CoA synthetase: FGSG_00330, FGSG_01743.
* Formate + Tetrahydrofolate <=> 10-Formyltetrahydrofolate. Tetrahydrofolate + Formate + ATP <=> ADP + Orthophosphate + 10-Formyltetrahydrofolate (R00943, EC 6.3.4.3). Catalysed by methylenetetrahydrofolate dehydrogenase (NADP+) / methenyltetrahydrofolate cyclohydrolase / formyltetrahydrofolate synthetase: FGSG_10267.
* 10-Formyltetrahydrofolate <=> 5,10-Methenyltetrahydrofolate. 5,10-Methenyltetrahydrofolate + H2O <=> 10-Formyltetrahydrofolate + H+ (R01655, EC 3.5.4.9). Catalysed by methylenetetrahydrofolate dehydrogenase (NADP+) / methenyltetrahydrofolate cyclohydrolase / formyltetrahydrofolate synthetase: FGSG_10267.
* 5,10-Methenyltetrahydrofolate <=> 5,10-Methylenetetrahydrofolate. 5,10-Methylenetetrahydrofolate + NADP+ <=> 5,10-Methenyltetrahydrofolate + NADPH (R01220, EC 1.5.1.5). Catalysed by methylenetetrahydrofolate dehydrogenase (NADP+) / methenyltetrahydrofolate cyclohydrolase / formyltetrahydrofolate synthetase: FGSG_10267.
* (2R)-3-Sulfolactate <=> 3-Sulfopyruvate. (2R)-3-Sulfolactate + NAD+ <=> 3-Sulfopyruvate + NADH + H+ (R07136, EC 1.1.1.37). Catalysed by malate dehydrogenase: FGSG_02461, FGSG_02504.
* D-Galactonate <=> 2-Dehydro-3-deoxy-D-galactonate. D-Galactonate <=> 2-Dehydro-3-deoxy-D-galactonate + H2O (R03033, EC 4.2.1.6). Catalysed by galactonate dehydratase: FGSG_03955.
* L-Aspartate <=> 4-Phospho-L-aspartate. ATP + L-Aspartate <=> ADP + 4-Phospho-L-aspartate (R00480, EC 2.7.2.4). Catalysed by aspartate kinase: FGSG_07421.
* 4-Phospho-L-aspartate <=> L-Aspartate 4-semialdehyde. L-Aspartate 4-semialdehyde + Orthophosphate + NADP+ <=> 4-Phospho-L-aspartate + NADPH + H+ (R02291, EC 1.2.1.11). Catalysed by aspartate-semialdehyde dehydrogenase: FGSG_08498.
* 3-Oxopropanoate <=> Acetyl-CoA. 3-Oxopropanoate + CoA + NAD+ <=> Acetyl-CoA + CO2 + NADH + H+ (R00705, EC 1.2.1.18, 1.2.1.27). Catalysed by malonate-semialdehyde dehydrogenase (acetylating) / methylmalonate-semialdehyde dehydrogenase: FGSG_00490, FGSG_01826.
* 3-Oxopropanoate <=> Acetyl-CoA. 3-Oxopropanoate + CoA + NADP+ <=> Acetyl-CoA + CO2 + NADPH + H+ (R00706, EC 1.2.1.18). Catalysed by malonate-semialdehyde dehydrogenase (acetylating) / methylmalonate-semialdehyde dehydrogenase: FGSG_00490, FGSG_01826.
* D-Fructose 6-phosphate <=> D-Fructose 1,6-bisphosphate. ATP + D-Fructose 6-phosphate <=> ADP + D-Fructose 1,6-bisphosphate (R00756, EC 2.7.1.11). Catalysed by 6-phosphofructokinase 1: FGSG_09456.
* (S)-Malate <=> Pyruvate + CO2. (S)-Malate + NADP+ <=> Pyruvate + CO2 + NADPH + H+ (R00216, EC 1.1.1.40). Catalysed by malate dehydrogenase (oxaloacetate-decarboxylating)(NADP+): FGSG_07191.
* 2-Methylcitrate <=> (Z)-But-2-ene-1,2,3-tricarboxylate. 2-Methylcitrate <=> (Z)-But-2-ene-1,2,3-tricarboxylate + H2O (R04424, EC 4.2.1.79). Catalysed by 2-methylcitrate dehydratase: FGSG_08851.
* Acetaldehyde <=> Acetate. Acetaldehyde + NAD+ + H2O <=> Acetate + NADH + H+ (R00710, EC 1.2.1.3). Catalysed by aldehyde dehydrogenase (NAD+): FGSG_00139, FGSG_00979, FGSG_01759, FGSG_02160, FGSG_02273, FGSG_02296, FGSG_02392, FGSG_04194, FGSG_05831, FGSG_11482, FGSG_13865.
* Ethylene oxide <=> Ethylene glycol. Ethylene oxide + H2O <=> Ethylene glycol (R05842, EC 3.3.2.10). Catalysed by soluble epoxide hydrolase / lipid-phosphate phosphatase: FGSG_06744, FGSG_11196.
* Glycolate <=> Glyoxylate. Glycolate + Oxygen <=> Glyoxylate + Hydrogen peroxide (R00475, EC 1.1.3.15). Catalysed by (S)-2-hydroxy-acid oxidase: FGSG_00145.
* Glycolate <=> Glyoxylate. Glycolate + NAD+ <=> Glyoxylate + NADH + H+ (R00717, EC 1.1.1.26). Catalysed by glyoxylate reductase: FGSG_12767.
* 3-Hydroxypropanoate <=> 3-Oxopropanoate. 3-Hydroxypropanoate + NAD+ <=> 3-Oxopropanoate + NADH + H+ (R01608, EC 1.1.1.59). Catalysed by 3-hydroxyisobutyrate/3-hydroxypropionate dehydrogenase: FGSG_05284.
* Succinate <=> Succinyl-CoA. ITP + Succinate + CoA <=> IDP + Orthophosphate + Succinyl-CoA (R00727, EC 6.2.1.4). Catalysed by succinyl-CoA synthetase alpha subunit: FGSG_02030, FGSG_07898, FGSG_11485; succinyl-CoA synthetase beta subunit: FGSG_10885, FGSG_13240.
* Fumarate + Acetoacetate <=> 4-Fumarylacetoacetate. Acetoacetate + Fumarate <=> 4-Fumarylacetoacetate + H2O (R01364, EC 3.7.1.2). Catalysed by fumarylacetoacetase: FGSG_02851, FGSG_04968, FGSG_06449.
* (S)-Malate <=> Glyoxylate. (S)-Malate + CoA <=> Acetyl-CoA + H2O + Glyoxylate (R00472, EC 2.3.3.9). Catalysed by malate synthase: FGSG_08700.
* Pyruvate <=> Phosphoenolpyruvate. ATP + Pyruvate <=> ADP + Phosphoenolpyruvate (R00200, EC 2.7.1.40). Catalysed by pyruvate kinase: FGSG_07528.
* Pyruvate <=> Acetyl-CoA. Pyruvate + CoA + NAD+ <=> Acetyl-CoA + CO2 + NADH + H+ (R00209, EC 1.2.1.104). Catalysed by pyruvate dehydrogenase E1 component subunit alpha: FGSG_05454; pyruvate dehydrogenase E1 component subunit beta: FGSG_02782; dihydrolipoyl dehydrogenase: FGSG_09844; pyruvate dehydrogenase E2 component (dihydrolipoyllysine-residue acetyltransferase): FGSG_04171.
* Pyruvate + Succinate semialdehyde <=> 2,4-Dihydroxyhept-2-enedioate. Succinate semialdehyde + Pyruvate <=> 2,4-Dihydroxyhept-2-enedioate (R01647, EC 4.1.2.52). Catalysed by 4-hydroxy-2-oxoheptanedioate aldolase: FGSG_01221, FGSG_11518.
* Succinate semialdehyde <=> Succinate. Succinate semialdehyde + NAD+ + H2O <=> Succinate + NADH + H+ (R00713, EC 1.2.1.16). Catalysed by succinate-semialdehyde dehydrogenase / glutarate-semialdehyde dehydrogenase: FGSG_04196, FGSG_06752, FGSG_11843.
* Succinate semialdehyde <=> Succinate. Succinate semialdehyde + NADP+ + H2O <=> Succinate + NADPH + H+ (R00714, EC 1.2.1.16, 1.2.1.79). Catalysed by succinate-semialdehyde dehydrogenase / glutarate-semialdehyde dehydrogenase: FGSG_04196, FGSG_06752, FGSG_11843.
* (S)-3-Hydroxybutanoyl-CoA <=> Acetoacetyl-CoA. (S)-3-Hydroxybutanoyl-CoA + NADP+ <=> Acetoacetyl-CoA + NADPH + H+ (R01976, EC 1.1.1.157). Catalysed by 3-hydroxybutyryl-CoA dehydrogenase: FGSG_06813.
* L-Glutamate <=> L-Glutamine. 2 L-Glutamate + NAD+ <=> L-Glutamine + 2-Oxoglutarate + NADH + H+ (R00093, EC 1.4.1.14). Catalysed by glutamate synthase (NADH): FGSG_01433.
* L-Glutamate <=> 2-Oxoglutarate. L-Glutamate + NAD+ + H2O <=> 2-Oxoglutarate + Ammonia + NADH + H+ (R00243, EC 1.4.1.2). Catalysed by glutamate dehydrogenase: FGSG_04117.
* 2-Oxoglutarate <=> Succinyl-CoA. 2-Oxoglutarate + CoA + NAD+ <=> Succinyl-CoA + CO2 + NADH + H+ (R08549, EC 1.2.1.105). Catalysed by 2-oxoglutarate dehydrogenase E1 component: FGSG_04309; dihydrolipoyl dehydrogenase: FGSG_09844; 2-oxoglutarate dehydrogenase E2 component (dihydrolipoamide succinyltransferase): FGSG_07970, FGSG_10947.
* L-Glutamate <=> 4-Aminobutanoate. L-Glutamate <=> 4-Aminobutanoate + CO2 (R00261, EC 4.1.1.15). Catalysed by glutamate decarboxylase: FGSG_01572, FGSG_07023, FGSG_08083, FGSG_13812.
* 4-Aminobutanoate <=> Succinate semialdehyde. 4-Aminobutanoate + 2-Oxoglutarate <=> Succinate semialdehyde + L-Glutamate (R01648, EC 2.6.1.19). Catalysed by 4-aminobutyrate aminotransferase / (S)-3-amino-2-methylpropionate transaminase: FGSG_05554, FGSG_06751.
* L-Glutamate <=> L-Glutamyl-tRNA(Glu). tRNA(Glu) + L-Glutamate + ATP <=> L-Glutamyl-tRNA(Glu) + Diphosphate + AMP (R05578, EC 6.1.1.17). Catalysed by glutamyl-tRNA synthetase: FGSG_04122, FGSG_04582.
* (S)-4-Amino-5-oxopentanoate <=> 5-Aminolevulinate. 5-Aminolevulinate <=> (S)-4-Amino-5-oxopentanoate (R02272, EC 5.4.3.8). Catalysed by glutamate-1-semialdehyde 2,1-aminomutase: FGSG_01186.

Name of this pathway: Microbial metabolism in diverse environments - Fusarium graminearum
KEGG pathway fgr01120
Class: Pathway map
